One subsystem of No description (dengxiao01/model_contorl), a genome-scale metabolic model of Xanthomonas oryzae pv. oryzae KACC 10331: 9 reactions and 8 genes.
The model file names no subsystems; reactions are grouped by the subsystem or pathway that their identifiers have in BiGG, VMH, KEGG or MetaCyc, so a group may be only a fragment of its pathway.

1. mnxr108734, EC 6.3.3.1
   2-formamido-N(1)-(5-O-phospho-beta-D-ribosyl)acetamidine + ATP <=> 5-amino-1-(5-phospho-beta-D-ribosyl)imidazole + H(+) + ADP + phosphate  (generic compartment 1)
   Genes: purM;XOO1297
   Rhea 23032, 23033; KEGG R04208; MetaNetX MNXR108734

2. mnxr166374, EC 2.1.2.-, 6.3.1.21
   N(2)-formyl-N(1)-(5-phospho-beta-D-ribosyl)glycinamide + H(+) + ADP + phosphate <=> N(1)-(5-phospho-beta-D-ribosyl)glycinamide + formate + ATP  (generic compartment 1)
   Genes: purT;XOO3519
   Rhea 24829, 24830; KEGG R06974; MetaNetX MNXR166374

3. mnxr188247, EC 2.1.2.3, 3.5.4.10
   IMP + H2O <=> 5-formamido-1-(5-phospho-D-ribosyl)imidazole-4-carboxamide  (generic compartment 1)
   Genes: purH;XOO0539
   Rhea 18445, 18446; KEGG R01127; MetaNetX MNXR188247

4. mnxr190625, EC 2.1.2.3
   (6S)-10-formyltetrahydrofolate + 5-amino-1-(5-phospho-beta-D-ribosyl)imidazole-4-carboxamide <=> (6S)-5,6,7,8-tetrahydrofolate + 5-formamido-1-(5-phospho-D-ribosyl)imidazole-4-carboxamide  (generic compartment 1)
   Genes: purH;XOO0539
   Rhea 22192, 22193; KEGG R04560; MetaNetX MNXR190625

5. mnxr188594, EC 4.1.1.23
   orotidine 5'-phosphate + H(+) <=> UMP + CO2  (generic compartment 1)
   Genes: pyrF;XOO0247
   Rhea 11596, 11597; KEGG R00965; MetaNetX MNXR188594

6. mnxr192558, EC 2.1.3.2
   L-aspartate + carbamoyl phosphate <=> H(+) + N-carbamoyl-L-aspartate + phosphate  (generic compartment 1)
   Genes: pyrB;XOO1427
   Rhea 20013, 20014; KEGG R01397; MetaNetX MNXR192558

7. mnxr192666, EC 6.3.4.4
   IMP + GTP + L-aspartate + 2 H(+) <=> GDP + N6-(1,2-Dicarboxyethyl)-AMP + phosphate  (generic compartment 1)
   Genes: purA;XOO0915
   Rhea 15753, 15754; KEGG R01135; MetaNetX MNXR192666

8. mnxr188149, EC 6.3.5.2
   GMP + diphosphate + 2 H(+) + AMP + L-glutamate <=> XMP + L-glutamine + ATP + H2O  (generic compartment 1)
   Genes: guaA;XOO2195
   Rhea 11680, 11681; KEGG R01231; MetaNetX MNXR188149

9. mnxr190850, EC 6.3.4.2
   UTP + L-glutamine + ATP + H2O <=> CTP + 2 H(+) + ADP + L-glutamate + phosphate  (generic compartment 1)
   Genes: pyrG;XOO2967
   Rhea 26426, 26427; KEGG R00573; MetaNetX MNXR190850

Subsystem: Purine and Pyrimidine Biosynthesis